Glutamate metabolism in Achromobacter xylosoxidans
Subsystem of Achromobacter xylosoxidans GCA_032703345.1 (cristalzucsd/Achromobacter_xylosoxidans), a genome-scale metabolic model of Achromobacter xylosoxidans. It holds 6 reactions and 12 genes.
The model file names no subsystems; reactions are grouped by the subsystem or pathway that their identifiers have in BiGG, VMH, KEGG or MetaCyc, so a group may be only a fragment of its pathway.

reaction | equation | compartment | EC | gene rule | PMID
Glutaminase | H2O + L-Glutamine -> Ammonium + L-Glutamate | periplasm | 6.3.5.2, 4.3.3.6, 6.3.5.5, 1.4.7.1, 6.3.5.4, 3.5.1.2, 6.3.4.2, 1.4.1.13, 3.5.1.38 | (G_WOB74143__46__1 and G_WOB74144__46__1) or G_WOB75741__46__1 or G_WOB75419__46__1 or G_WOB71247__46__1 or G_WOB72500__46__1 or G_WOB77118__46__1 or G_WOB73036__46__1 | -
Glutaminase | L-Glutamine + H2O -> Ammonium + L-Glutamate | cytoplasm | 6.3.5.2, 4.3.3.6, 6.3.5.5, 1.4.7.1, 6.3.5.4, 3.5.1.2, 6.3.4.2, 1.4.1.13, 3.5.1.38 | (G_WOB74143__46__1 and G_WOB74144__46__1) or G_WOB75741__46__1 or G_WOB75419__46__1 or G_WOB71247__46__1 or G_WOB72500__46__1 or G_WOB77118__46__1 or G_WOB73036__46__1 | -
Glutamate Decarboxylase | H+ + L-Glutamate -> 4-Aminobutanoate + CO2 | cytoplasm | 4.1.1.15 | G_WOB75535__46__1 | -
Glutamate dehydrogenase (NADP) | Nicotinamide adenine dinucleotide phosphate + L-Glutamate + H2O <-> 2-Oxoglutarate + H+ + Ammonium + Nicotinamide adenine dinucleotide phosphate - reduced | cytoplasm | 1.4.1.13, 1.4.1.3, 1.4.1.4 | G_WOB73608__46__1 or G_WOB76474__46__1 or (G_WOB74143__46__1 and G_WOB74144__46__1) | -
Glutamate synthase (NADPH) | 2-Oxoglutarate + H+ + L-Glutamine + Nicotinamide adenine dinucleotide phosphate - reduced -> Nicotinamide adenine dinucleotide phosphate + 2 L-Glutamate | cytoplasm | 1.4.1.13 | G_WOB74143__46__1 and G_WOB74144__46__1 | -
Glutamine synthetase | Ammonium + ATP + L-Glutamate -> H+ + ADP + Phosphate + L-Glutamine | cytoplasm | 6.3.1.2 | G_WOB76639__46__1 | -

Genes: G_WOB74143__46__1, G_WOB74144__46__1, G_WOB75741__46__1, G_WOB75419__46__1, G_WOB71247__46__1, G_WOB72500__46__1, G_WOB77118__46__1, G_WOB73036__46__1, G_WOB75535__46__1, G_WOB73608__46__1, G_WOB76474__46__1, G_WOB76639__46__1